# Inositol phosphate metabolism - Acinetobacter baumannii ACICU
KEGG pathway abc00562
Organism: Acinetobacter baumannii ACICU (Prokaryotes > Bacteria > other Gammaproteobacteria > Acinetobacter)
Derived from the reference map by orthology, which does not show that the pathway is active here.
Class: Metabolism > Carbohydrate metabolism

[Reactions]
* 1D-myo-Inositol 3-phosphate => myo-Inositol. 1D-myo-Inositol 3-phosphate + H2O <=> myo-Inositol + Orthophosphate (R01187, EC 3.1.3.25). Catalysed by myo-inositol-1(or 4)-monophosphatase: ACICU_03306.
* 1-Phosphatidyl-D-myo-inositol => Inositol 1-phosphate. 1-Phosphatidyl-D-myo-inositol + H2O <=> Inositol 1-phosphate + 1,2-Diacyl-sn-glycerol (R03332, EC 3.1.4.3). Catalysed by phospholipase C: ACICU_00064, ACICU_02247.
* Inositol 1-phosphate => myo-Inositol. Inositol 1-phosphate + H2O <=> myo-Inositol + Orthophosphate (R01185, EC 3.1.3.25). Catalysed by myo-inositol-1(or 4)-monophosphatase: ACICU_03306.
* 3-Oxopropanoate => Acetyl-CoA. 3-Oxopropanoate + CoA + NAD+ <=> Acetyl-CoA + CO2 + NADH + H+ (R00705, EC 1.2.1.18, 1.2.1.27). Catalysed by malonate-semialdehyde dehydrogenase (acetylating) / methylmalonate-semialdehyde dehydrogenase: ACICU_02615, ACICU_00129, ACICU_02438.
* 3-Oxopropanoate => Acetyl-CoA. 3-Oxopropanoate + CoA + NADP+ <=> Acetyl-CoA + CO2 + NADPH + H+ (R00706, EC 1.2.1.18). Catalysed by malonate-semialdehyde dehydrogenase (acetylating) / methylmalonate-semialdehyde dehydrogenase: ACICU_02615, ACICU_00129, ACICU_02438.
* Glycerone phosphate => D-Glyceraldehyde 3-phosphate. D-Glyceraldehyde 3-phosphate <=> Glycerone phosphate (R01015, EC 5.3.1.1). Catalysed by triosephosphate isomerase (TIM): ACICU_00346.
* myo-Inositol 4-phosphate => myo-Inositol. myo-Inositol 4-phosphate + H2O <=> myo-Inositol + Orthophosphate (R01186, EC 3.1.3.25). Catalysed by myo-inositol-1(or 4)-monophosphatase: ACICU_03306.
